Starch and sucrose metabolism in Bifidobacterium angulatum DSM 20098
Subsystem of AGORA2 Bifidobacterium angulatum DSM 20098, a genome-scale metabolic model of Bifidobacterium angulatum DSM 20098, version 2.01. It holds 21 reactions and 11 genes.

1. Alpha-Amylase, Extracellular (Strch1 -> Strch2)
   8 H2O + starch, structure 1 (1,6-{7[1,4-Glc], 4[1,4-Glc]}) → 8 D-glucose + starch, structure 2 (1,6-{2[1,4-Glc], [1,4-Glc]})  (extracellular space)

2. Oligo-1, 6-Glucosidase (Strch2 ->Strch3), Extracellular
   H2O + starch, structure 2 (1,6-{2[1,4-Glc], [1,4-Glc]}) → D-glucose + Maltose  (extracellular space)

3. Amylopectin hydrolysis
   Amylopectin, 900 repeat units + 299 H2O → 300 maltotriose  (extracellular space)

4. 1,4-beta-D-Glucan glucohydrolase, EC 3.2.1.21
   cellobiose + H2O → 2 D-glucose  (cytosol)
   Genes: 518635.5.peg.1344

5. beta-glucosidase (methyl-alpha-D-glucoside), EC 3.2.1.21
   H2O + alpha-Methyl-D-glucoside ⇌ D-glucose + methanol  (cytosol)
   Genes: 518635.5.peg.1344

6. beta-glucosidase, EC 3.2.1.21
   H2O + beta-Methylglucoside ⇌ D-glucose + methanol  (cytosol)
   Genes: 518635.5.peg.1344

7. Maltodextrin glucosidase (dextrin), EC 3.2.1.20
   Dextrin + 5 H2O → 6 D-glucose  (cytosol)
   Genes: 518635.5.peg.377

8. beta-fructofuranosidase, EC 3.2.1.26
   H2O + Sucrose 6-phosphate → D-Fructose + D-Glucose 6-phosphate  (cytosol)
   Genes: 518635.5.peg.119 or 518635.5.peg.549

9. Glycogen phosphorylase, EC 2.4.1.1
   Glycogen + H+ + phosphate ⇌ D-Glucose 1-phosphate + glycogen(n-1)  (cytosol)
   Genes: 518635.5.peg.305

10. Isomaltose 6-alpha-D-glucanohydrolase, EC 3.2.1.10
   H2O + Isomaltose, Brachiose → 2 D-glucose  (cytosol)
   Genes: 518635.5.peg.377

11. Amylomaltase (maltotriose), EC 2.4.1.25
   Maltose + maltotriose → D-glucose + Maltotetraose  (cytosol)
   Genes: 518635.5.peg.232 or 518635.5.peg.390

12. Amylomaltase (maltotetraose), EC 2.4.1.25
   Maltose + Maltotetraose → D-glucose + maltopentaose  (cytosol)
   Genes: 518635.5.peg.232 or 518635.5.peg.390

13. Amylomaltase (maltopentaose), EC 2.4.1.25
   Maltose + maltopentaose → D-glucose + Maltohexaose  (cytosol)
   Genes: 518635.5.peg.232 or 518635.5.peg.390

14. Amylomaltase (maltohexaose), EC 2.4.1.25
   Maltose + Maltohexaose → D-glucose + maltoheptaose  (cytosol)
   Genes: 518635.5.peg.232 or 518635.5.peg.390

15. Maltodextrin glucosidase (maltoheptaose), EC 3.2.1.1
   H2O + maltoheptaose → D-glucose + Maltohexaose  (cytosol)
   Genes: 518635.5.peg.377

16. Maltodextrin glucosidase (maltohexaose), EC 3.2.1.1
   H2O + Maltohexaose → D-glucose + maltopentaose  (cytosol)
   Genes: 518635.5.peg.377

17. Maltodextrin glucosidase (maltopentaose), EC 3.2.1.1
   H2O + maltopentaose → D-glucose + Maltotetraose  (cytosol)
   Genes: 518635.5.peg.377

18. Maltodextrin glucosidase (maltotetraose), EC 3.2.1.1
   H2O + Maltotetraose → D-glucose + maltotriose  (cytosol)
   Genes: 518635.5.peg.377

19. Maltodextrin Glucosidase (Maltotriose), EC 3.2.1.20
   H2O + maltotriose → D-glucose + Maltose  (cytosol)
   Genes: 518635.5.peg.377

20. Alpha-Glucosidase, EC 3.2.1.20
   H2O + Maltose → 2 D-glucose  (cytosol)
   Genes: 518635.5.peg.1104 or 518635.5.peg.1366 or 518635.5.peg.377

21. maltose O-acetyltransferase, EC 2.3.1.79
   Acetyl-CoA + Maltose ⇌ Acetyl-maltose + CoA  (cytosol)
   Genes: 518635.5.peg.1586 or 518635.5.peg.743